GCA_000828055.2 (dienerlab/2026_strain_course): glycerol-3-phosphate to hydrogen peroxide electron transport
Organism: an organism or community that the file does not name
7 reactions and 3 genes.

- Glycerol-3-phosphate + Menaquinone 7 → Glycerone-phosphate + mql7 in the cytosol. glycerol-3-phosphate dehydrogenase (menaquinone 7) (EC 1.1.5.3), encoded by CP010523_2_1461 and CP010523_2_1462 and CP010523_2_1463.
- Glycerol-3-phosphate + Ubiquinone-8 → Glycerone-phosphate + Ubiquinol-8 in the cytosol. sn-glycerol 3-phosphate:ubiquinone-8 oxidoreductase (EC 1.1.5.3), encoded by CP010523_2_1461 and CP010523_2_1462 and CP010523_2_1463.
- Glycerol-3-phosphate + Menaquinone 8 → Glycerone-phosphate + Menaquinol 8 in the cytosol. glycerol-3-phosphate dehydrogenase (menaquinone-8) (EC 1.1.5.3), encoded by CP010523_2_1461 and CP010523_2_1462 and CP010523_2_1463.
- Glycerol-3-phosphate + 2-Demethylmenaquinone 8 → Glycerone-phosphate + 2-Demethylmenaquinol 8 in the cytosol. anaerobic glycerol-3-phosphate dehydrogenase (EC 1.1.5.3), encoded by CP010523_2_1461 and CP010523_2_1462 and CP010523_2_1463.
- Glycerol-3-phosphate + methylmenaquinone 7 → Glycerone-phosphate + methymenaquinol 7 in the cytosol. glycerol-3-phosphate dehydrogenase (methylmenaquinone 7) (EC 1.1.5.3), encoded by CP010523_2_1461 and CP010523_2_1462 and CP010523_2_1463.
- Glycerol-3-phosphate + Q → Glycerone-phosphate + QH2 in the cytosol. sn-glycerol 3-phosphate:ubiquinone oxidoreductase (EC 1.1.5.3), encoded by CP010523_2_1461 and CP010523_2_1462 and CP010523_2_1463.
- Glycerol-3-phosphate + Chinone → Glycerone-phosphate + Quinol in the cytosol. sn-glycerol 3-phosphate:quinone oxidoreductase (EC 1.1.5.3), encoded by CP010523_2_1461 and CP010523_2_1462 and CP010523_2_1463.

Genes: CP010523_2_1461, CP010523_2_1462, CP010523_2_1463